# Biosynthesis of secondary metabolites - Mycobacterium orygis (part 3 of 3)
KEGG pathway mory01110
Organism: Mycobacterium orygis (Prokaryotes > Bacteria > Actinomycetota > Mycobacterium)
Projected from a reference pathway through KEGG orthologs, so not all of it need apply to this organism.
Only part of this genome's gene assignments is listed here.

Further reactions:
* D-Ribulose 5-phosphate <=> D-Xylulose 5-phosphate (R01529, EC 5.1.3.1). Catalysed by ribulose-phosphate 3-epimerase: rpe (MO_001514).
* 2-Polyprenyl-6-methoxy-1,4-benzoquinone <=> 2-Polyprenyl-3-methyl-6-methoxy-1,4-benzoquinone. 2-Polyprenyl-6-methoxy-1,4-benzoquinone + S-Adenosyl-L-methionine <=> 2-Polyprenyl-3-methyl-6-methoxy-1,4-benzoquinone + S-Adenosyl-L-homocysteine (R08774). Catalysed by demethylmenaquinone methyltransferase / 2-methoxy-6-polyprenyl-1,4-benzoquinol methylase: MO_000590.
* D-Fructose 6-phosphate <=> D-Fructose 1,6-bisphosphate. ATP + D-Fructose 6-phosphate <=> ADP + D-Fructose 1,6-bisphosphate (R00756, EC 2.7.1.11). Catalysed by 6-phosphofructokinase 2: MO_002131; ATP-dependent phosphofructokinase / diphosphate-dependent phosphofructokinase: MO_003152.
* D-Fructose 1,6-bisphosphate <=> Glycerone phosphate + D-Glyceraldehyde 3-phosphate (R01068, EC 4.1.2.13). Catalysed by fructose-bisphosphate aldolase, class II: fbaA (MO_000384).
* D-Glyceraldehyde 3-phosphate <=> Glycerone phosphate (R01015, EC 5.3.1.1). Catalysed by triosephosphate isomerase (TIM): tpiA (MO_001543).
* D-Glyceraldehyde 3-phosphate <=> 3-Phospho-D-glyceroyl phosphate. D-Glyceraldehyde 3-phosphate + Orthophosphate + NAD+ <=> 3-Phospho-D-glyceroyl phosphate + NADH + H+ (R01061, EC 1.2.1.12). Catalysed by glyceraldehyde 3-phosphate dehydrogenase (phosphorylating): gap (MO_001541).
* D-Glyceraldehyde 3-phosphate + D-Fructose 6-phosphate <=> D-Erythrose 4-phosphate + D-Xylulose 5-phosphate. D-Fructose 6-phosphate + D-Glyceraldehyde 3-phosphate <=> D-Erythrose 4-phosphate + D-Xylulose 5-phosphate (R01067, EC 2.2.1.1). Catalysed by transketolase: tkt (MO_001556).
* D-Glyceraldehyde 3-phosphate + Sedoheptulose 7-phosphate <=> D-Xylulose 5-phosphate + D-Ribose 5-phosphate. Sedoheptulose 7-phosphate + D-Glyceraldehyde 3-phosphate <=> D-Ribose 5-phosphate + D-Xylulose 5-phosphate (R01641, EC 2.2.1.1). Catalysed by transketolase: tkt.
* D-Ribose 5-phosphate <=> 5-Phospho-alpha-D-ribose 1-diphosphate. ATP + D-Ribose 5-phosphate <=> AMP + 5-Phospho-alpha-D-ribose 1-diphosphate (R01049, EC 2.7.6.1). Catalysed by ribose-phosphate pyrophosphokinase: MO_001092.
* D-Ribose 5-phosphate <=> D-Ribulose 5-phosphate (R01056, EC 5.3.1.6). Catalysed by ribose 5-phosphate isomerase B: MO_002588.
* D-Glyceraldehyde 3-phosphate + Sedoheptulose 7-phosphate <=> D-Erythrose 4-phosphate + D-Fructose 6-phosphate. Sedoheptulose 7-phosphate + D-Glyceraldehyde 3-phosphate <=> D-Erythrose 4-phosphate + D-Fructose 6-phosphate (R08575, EC 2.2.1.2). Catalysed by transaldolase: tal (MO_001555).
* D-Fructose 6-phosphate <=> D-Fructose 1,6-bisphosphate. D-Fructose 1,6-bisphosphate + H2O <=> D-Fructose 6-phosphate + Orthophosphate (R00762, EC 3.1.3.11). Catalysed by fructose-1,6-bisphosphatase II: glpX (MO_001182).
* D-Fructose 6-phosphate <=> D-Fructose 1,6-bisphosphate. Diphosphate + D-Fructose 6-phosphate <=> Orthophosphate + D-Fructose 1,6-bisphosphate (R00764, EC 2.7.1.90). Catalysed by ATP-dependent phosphofructokinase / diphosphate-dependent phosphofructokinase: MO_003152.
* 2-Oxoadipate <=> Glutaryl-CoA. 2-Oxoadipate + CoA + NAD+ <=> Glutaryl-CoA + CO2 + NADH + H+ (R01933, EC 1.2.1.-). Catalysed by dihydrolipoyl dehydrogenase: lpdA.
* Glutaryl-CoA <=> Crotonoyl-CoA. Glutaryl-CoA + Electron-transferring flavoprotein <=> Crotonoyl-CoA + Reduced electron-transferring flavoprotein + CO2 (R02488, EC 1.3.8.6). Catalysed by glutaryl-CoA dehydrogenase: MO_000421.
* Cephalosporin C <=> (7R)-7-(5-Carboxy-5-oxopentanoyl)aminocephalosporinate. Cephalosporin C + H2O + Oxygen <=> (7R)-7-(5-Carboxy-5-oxopentanoyl)aminocephalosporinate + Ammonia + Hydrogen peroxide (R07400, EC 1.4.3.3). Catalysed by D-amino-acid oxidase: MO_002005.
* Indole <=> L-Tryptophan. L-Serine + Indole <=> L-Tryptophan + H2O (R00674, EC 4.2.1.20). Catalysed by tryptophan synthase alpha chain: trpA; tryptophan synthase beta chain: trpB.
* L-Arginine <=> L-Citrulline. L-Arginine + H2O <=> L-Citrulline + Ammonia (R00552, EC 3.5.3.6). Catalysed by arginine deiminase: arcA (MO_001076).
* Propanoyl-CoA <=> (S)-Methylmalonyl-CoA. ATP + Propanoyl-CoA + HCO3- <=> ADP + Orthophosphate + (S)-Methylmalonyl-CoA (R01859, EC 6.4.1.3). Catalysed by acetyl-CoA/propionyl-CoA/long-chain acyl-CoA carboxylase, biotin carboxylase, biotin carboxyl carrier protein: MO_003431; acetyl-CoA/propionyl-CoA carboxylase carboxyl transferase subunit: MO_002356; propionyl-CoA/long-chain acyl-CoA carboxylase carboxyl transferase subunit: MO_003426; acyl-CoA carboxylase epsilon subunit: MO_003427.
* Prephenate <=> 3-(4-Hydroxyphenyl)pyruvate. Prephenate + NAD+ <=> 3-(4-Hydroxyphenyl)pyruvate + CO2 + NADH + H+ (R01728, EC 1.3.1.12). Catalysed by prephenate dehydrogenase: MO_003901.
* Isocitrate <=> Oxalosuccinate. Isocitrate + NADP+ <=> Oxalosuccinate + NADPH + H+ (R01899, EC 1.1.1.42). Catalysed by isocitrate dehydrogenase: MO_000073, MO_003489.
* Oxalosuccinate <=> 2-Oxoglutarate. Oxalosuccinate <=> 2-Oxoglutarate + CO2 (R00268, EC 1.1.1.42). Catalysed by isocitrate dehydrogenase: MO_000073, MO_003489.
* (S)-Malate <=> Oxaloacetate. (S)-Malate + Quinone <=> Oxaloacetate + Hydroquinone (R00361, EC 1.1.5.4). Catalysed by malate dehydrogenase (quinone): mqo (MO_002980).
* (S)-Malate <=> Fumarate. (S)-Malate <=> Fumarate + H2O (R01082, EC 4.2.1.2). Catalysed by fumarate hydratase, class II: MO_001181.
* D-Glucose 1-phosphate <=> alpha-D-Glucose 6-phosphate (R00959, EC 5.4.2.2). Catalysed by phosphoglucomutase: pgm (MO_003214).
* alpha-D-Glucose 6-phosphate <=> beta-D-Glucose 6-phosphate (R02739, EC 5.3.1.9). Catalysed by glucose-6-phosphate isomerase: pgi (MO_001009).
* beta-D-Glucose 6-phosphate <=> D-Glucono-1,5-lactone 6-phosphate. beta-D-Glucose 6-phosphate + NADP+ <=> D-Glucono-1,5-lactone 6-phosphate + NADPH + H+ (R02736, EC 1.1.1.363, 1.1.1.49). Catalysed by glucose-6-phosphate 1-dehydrogenase: MO_001204, zwf (MO_001554).
* D-Glucono-1,5-lactone 6-phosphate <=> 6-Phospho-D-gluconate. D-Glucono-1,5-lactone 6-phosphate + H2O <=> 6-Phospho-D-gluconate (R02035, EC 3.1.1.31). Catalysed by 6-phosphogluconolactonase: pgl (MO_001552).
* 6-Phospho-D-gluconate <=> D-Ribulose 5-phosphate. 6-Phospho-D-gluconate + NADP+ <=> D-Ribulose 5-phosphate + CO2 + NADPH + H+ (R01528, EC 1.1.1.44). Catalysed by 6-phosphogluconate dehydrogenase: gnd (MO_001205), gndA (MO_001941).
* 6-Phospho-D-gluconate <=> D-Ribulose 5-phosphate. 6-Phospho-D-gluconate + NAD+ <=> D-Ribulose 5-phosphate + CO2 + NADH + H+ (R10221, EC 1.1.1.343). Catalysed by 6-phosphogluconate dehydrogenase: gnd, gndA.
* beta-D-Glucose 6-phosphate <=> D-Glucono-1,5-lactone 6-phosphate. beta-D-Glucose 6-phosphate + NAD+ <=> D-Glucono-1,5-lactone 6-phosphate + NADH + H+ (R10907, EC 1.1.1.363). Catalysed by glucose-6-phosphate 1-dehydrogenase: MO_001204, zwf.
* alpha-D-Glucose 6-phosphate <=> beta-D-Fructose 6-phosphate (R02740, EC 5.3.1.9). Catalysed by glucose-6-phosphate isomerase: pgi.
* alpha-D-Glucose 6-phosphate <=> D-Fructose 6-phosphate (R13199, EC 5.3.1.9). Catalysed by glucose-6-phosphate isomerase: pgi.
* D-Glucose 1-phosphate <=> D-Glucose 6-phosphate (R08639, EC 5.4.2.2). Catalysed by phosphoglucomutase: pgm.
* D-Glucose 6-phosphate <=> D-Glucose. ATP + D-Glucose <=> ADP + D-Glucose 6-phosphate (R00299, EC 2.7.1.2). Catalysed by glucokinase: MO_000691.
* D-Glucose 6-phosphate <=> D-Fructose 6-phosphate (R00771, EC 5.3.1.9). Catalysed by glucose-6-phosphate isomerase: pgi.
* D-Glucose 6-phosphate <=> 1D-myo-Inositol 3-phosphate (R07324, EC 5.5.1.4). Catalysed by myo-inositol-1-phosphate synthase: MO_000051.
* 1D-myo-Inositol 3-phosphate <=> myo-Inositol. 1D-myo-Inositol 3-phosphate + H2O <=> myo-Inositol + Orthophosphate (R01187, EC 3.1.3.25). Catalysed by myo-inositol-1(or 4)-monophosphatase: MO_001702, suhB (MO_002822).
* Starch <=> D-Glucose 1-phosphate. Starch + Orthophosphate <=> Amylose + D-Glucose 1-phosphate (R02111, EC 2.4.1.1). Catalysed by glycogen phosphorylase: MO_001427; 4-alpha-glucanotransferase: malQ (MO_001884).
* Starch <=> Maltose + Dextrin. Starch <=> Dextrin + Maltose (R02112, EC 3.2.1.1). Catalysed by maltose alpha-D-glucosyltransferase / alpha-amylase: treS (MO_000137).
* Maltodextrin <=> Maltose. Maltodextrin + H2O <=> Maltose (R11262, EC 3.2.1.1). Catalysed by maltose alpha-D-glucosyltransferase / alpha-amylase: treS.
* alpha,alpha-Trehalose <=> D-Glucose. alpha,alpha-Trehalose + H2O <=> 2 D-Glucose (R00010, EC 3.2.1.28). Catalysed by alpha,alpha-trehalase: otsB (MO_002103); alpha,alpha-trehalase: MO_002519.
* L-Homoserine <=> O-Succinyl-L-homoserine. Succinyl-CoA + L-Homoserine <=> CoA + O-Succinyl-L-homoserine (R01777, EC 2.3.1.46). Catalysed by homoserine O-acetyltransferase/O-succinyltransferase: MO_003491.
* O-Succinyl-L-homoserine <=> Succinate + L-Cystathionine. O-Succinyl-L-homoserine + L-Cysteine <=> L-Cystathionine + Succinate (R03260, EC 2.5.1.48). Catalysed by cystathionine gamma-synthase: MO_001159.
* Succinate <=> Succinyl-CoA. ATP + Succinate + CoA <=> ADP + Orthophosphate + Succinyl-CoA (R00405, EC 6.2.1.5). Catalysed by succinyl-CoA synthetase alpha subunit: sucD (MO_001016); succinyl-CoA synthetase beta subunit: sucC (MO_001015).
* Succinate <=> Fumarate. Quinone + Succinate <=> Hydroquinone + Fumarate (R02164, EC 1.3.5.1). Catalysed by succinate dehydrogenase flavoprotein subunit: MO_000263, sdhA (MO_003466); succinate dehydrogenase iron-sulfur subunit: MO_000262, MO_003467; succinate dehydrogenase cytochrome b subunit: sdhC (MO_003464); succinate dehydrogenase membrane anchor subunit: MO_003465; succinate dehydrogenase flavoprotein subunit: frdA (MO_001665); succinate dehydrogenase iron-sulfur subunit: sdhB (MO_001666); succinate dehydrogenase subunit C: MO_001667; succinate dehydrogenase subunit D: frdD (MO_001668).
* L-Threonine <=> 2-Oxobutanoate. L-Threonine <=> 2-Oxobutanoate + Ammonia (R00996, EC 4.3.1.19). Catalysed by threonine dehydratase: ilvA.
* beta-Citronellol <=> (R)-(+)-Citronellal. beta-Citronellol + NAD+ <=> (R)-(+)-Citronellal + NADH + H+ (R10125, EC 1.1.1.-). Catalysed by citronellol/citronellal dehydrogenase: MO_003369.
* Penicillin <=> Penicilloic acid. Penicillin + H2O <=> Penicilloic acid (R06363, EC 3.5.2.6). Catalysed by beta-lactamase class A: blaC (MO_002171).
* Fe-coproporphyrin III <=> Coproporphyrin III. Fe-coproporphyrin III + 2 H+ <=> Coproporphyrin III + Fe2+ (R11329, EC 4.99.1.9). Catalysed by protoporphyrin/coproporphyrin ferrochelatase: MO_001594.
* Aminofructose 6-phosphate <=> Iminoerythrose 4-phosphate. Aminofructose 6-phosphate + D-Ribose 5-phosphate <=> Iminoerythrose 4-phosphate + Sedoheptulose 7-phosphate (R06590, EC 2.2.1.1). Catalysed by transketolase: tkt.
* AMP <=> ADP. ATP + AMP <=> 2 ADP (R00127, EC 2.7.4.3). Catalysed by adenylate kinase: MO_000780.
* IMP <=> 1-(5'-Phosphoribosyl)-5-formamido-4-imidazolecarboxamide. IMP + H2O <=> 1-(5'-Phosphoribosyl)-5-formamido-4-imidazolecarboxamide (R01127, EC 3.5.4.10). Catalysed by phosphoribosylaminoimidazolecarboxamide formyltransferase / IMP cyclohydrolase: purH (MO_001021).
* IMP <=> Xanthosine 5'-phosphate. IMP + NAD+ + H2O <=> Xanthosine 5'-phosphate + NADH + H+ (R01130, EC 1.1.1.205). Catalysed by IMP dehydrogenase: MO_003561, guaB (MO_003562).
* Xanthosine 5'-phosphate <=> Xanthine. Xanthosine 5'-phosphate + Diphosphate <=> Xanthine + 5-Phospho-alpha-D-ribose 1-diphosphate (R02142, EC 2.4.2.8). Catalysed by hypoxanthine phosphoribosyltransferase: hpt (MO_003775).
* Xanthosine <=> Xanthine. Xanthosine + H2O <=> Xanthine + D-Ribose (R02143, EC 3.2.2.1). Catalysed by purine nucleosidase: iunH (MO_003542).
* Xanthosine <=> Xanthine. Xanthosine + Orthophosphate <=> Xanthine + alpha-D-Ribose 1-phosphate (R02297, EC 2.4.2.1). Catalysed by purine-nucleoside phosphorylase: MO_003453.
* L-Asparagine <=> L-Aspartate. L-Asparagine + H2O <=> L-Aspartate + Ammonia (R00485, EC 3.5.1.1). Catalysed by L-asparaginase: MO_001651.
* Sulfate <=> Adenylyl sulfate. ATP + Sulfate <=> Diphosphate + Adenylyl sulfate (R00529, EC 2.7.7.4). Catalysed by bifunctional enzyme CysN/CysC: cysC (MO_001378); sulfate adenylyltransferase subunit 2: cysD (MO_001377).
* L-Asparagine <=> L-Aspartate. ATP + L-Aspartate + L-Glutamine + H2O <=> AMP + Diphosphate + L-Asparagine + L-Glutamate (R00578, EC 6.3.5.4). Catalysed by asparagine synthase (glutamine-hydrolysing): asnB (MO_002304).
* Ethanol <=> Acetaldehyde. Ethanol + NADP+ <=> Acetaldehyde + NADPH + H+ (R00746, EC 1.1.1.2). Catalysed by alcohol dehydrogenase (NADP+): MO_003190.
* Ethanol <=> Acetaldehyde. Ethanol + NAD+ <=> Acetaldehyde + NADH + H+ (R00754, EC 1.1.1.1). Catalysed by alcohol dehydrogenase: MO_001643; S-(hydroxymethyl)glutathione dehydrogenase / alcohol dehydrogenase: MO_000816; alcohol dehydrogenase, propanol-preferring: MO_001959.
* 5-Phosphoribosylamine <=> 5-Phospho-alpha-D-ribose 1-diphosphate. 5-Phosphoribosylamine + Diphosphate + L-Glutamate <=> L-Glutamine + 5-Phospho-alpha-D-ribose 1-diphosphate + H2O (R01072, EC 2.4.2.14). Catalysed by amidophosphoribosyltransferase: purF (MO_000863).
* L-Leucine <=> 4-Methyl-2-oxopentanoate. L-Leucine + 2-Oxoglutarate <=> 4-Methyl-2-oxopentanoate + L-Glutamate (R01090, EC 2.6.1.42). Catalysed by branched-chain amino acid aminotransferase: MO_002313.
* Butanoyl-CoA <=> Crotonoyl-CoA. Butanoyl-CoA + FAD <=> FADH2 + Crotonoyl-CoA (R01175, EC 1.3.8.7). Catalysed by acyl-CoA dehydrogenase: MO_000165, MO_001041.
* beta-D-Glucose <=> beta-D-Glucose 6-phosphate. ATP + beta-D-Glucose <=> ADP + beta-D-Glucose 6-phosphate (R01600, EC 2.7.1.2). Catalysed by glucokinase: MO_000691.
* beta-D-Glucose <=> beta-D-Glucose 6-phosphate. Polyphosphate + beta-D-Glucose <=> Polyphosphate + beta-D-Glucose 6-phosphate (R02187, EC 2.7.1.63). Catalysed by polyphosphate glucokinase: MO_002823.
* Apo-[acyl-carrier protein] <=> Acyl-carrier protein. CoA + Apo-[acyl-carrier protein] <=> Adenosine 3',5'-bisphosphate + Acyl-carrier protein (R01625, EC 2.7.8.7). Catalysed by holo-[acyl-carrier protein] synthase: MO_002646; enterobactin synthetase component D / holo-[acyl-carrier protein] synthase: pptT.
* alpha-D-Glucose <=> alpha-D-Glucose 6-phosphate. ATP + alpha-D-Glucose <=> ADP + alpha-D-Glucose 6-phosphate (R01786, EC 2.7.1.2). Catalysed by glucokinase: MO_000691.
* (S)-3-Hydroxybutanoyl-CoA <=> Acetoacetyl-CoA. (S)-3-Hydroxybutanoyl-CoA + NAD+ <=> Acetoacetyl-CoA + NADH + H+ (R01975, EC 1.1.1.35). Catalysed by 3-hydroxyacyl-CoA dehydrogenase / enoyl-CoA hydratase / 3-hydroxybutyryl-CoA epimerase: fadB (MO_000920).
* alpha-D-Glucose <=> alpha-D-Glucose 6-phosphate. Polyphosphate + alpha-D-Glucose <=> Polyphosphate + alpha-D-Glucose 6-phosphate (R02189, EC 2.7.1.63). Catalysed by polyphosphate glucokinase: MO_002823.
* N-Acetylornithine <=> N-Acetyl-L-glutamate 5-semialdehyde. N-Acetylornithine + 2-Oxoglutarate <=> N-Acetyl-L-glutamate 5-semialdehyde + L-Glutamate (R02283, EC 2.6.1.11). Catalysed by acetylornithine/N-succinyldiaminopimelate aminotransferase: MO_001756.
* Prunasin <=> Mandelonitrile. Prunasin + H2O <=> Mandelonitrile + D-Glucose (R02558, EC 3.2.1.21). Catalysed by beta-glucosidase: MO_000199.
* Long-chain acyl-CoA <=> Long-chain alcohol. Long-chain acyl-CoA + 2 NADPH + 2 H+ <=> Long-chain alcohol + 2 NADP+ + CoA (R10104, EC 1.2.1.84). Catalysed by alcohol-forming fatty acyl-CoA reductase: MO_003540.
* Long-chain alcohol <=> Wax ester. Long-chain acyl-CoA + Long-chain alcohol <=> CoA + Wax ester (R13459, EC 2.3.1.75). Catalysed by wax synthase / diacylglycerol O-acyltransferase: MO_000954, MO_001530, MO_003523.
* Prunasin <=> Amygdalin. Prunasin + D-Glucose <=> Amygdalin + H2O (R02985, EC 3.2.1.21). Catalysed by beta-glucosidase: MO_000199.
* (S)-3-Hydroxybutanoyl-CoA <=> Crotonoyl-CoA. (S)-3-Hydroxybutanoyl-CoA <=> Crotonoyl-CoA + H2O (R03026, EC 4.2.1.17). Catalysed by enoyl-CoA hydratase: MO_001150, MO_001580, MO_002609, MO_003184; 3-hydroxyacyl-CoA dehydrogenase / enoyl-CoA hydratase / 3-hydroxybutyryl-CoA epimerase: fadB.
* (S)-2-Methylbutanoyl-CoA <=> 2-Methylbut-2-enoyl-CoA. (S)-2-Methylbutanoyl-CoA + Acceptor <=> 2-Methylbut-2-enoyl-CoA + Reduced acceptor (R03172, EC 1.3.8.5, 1.3.8.7). Catalysed by acyl-CoA dehydrogenase: MO_000165, MO_001041; short-chain 2-methylacyl-CoA dehydrogenase: MO_002621.
* Links (S)-2-Methylbutanoyl-CoA and CoA. (S)-2-Methylbutanoyl-CoA + Enzyme N6-(dihydrolipoyl)lysine <=> CoA + [Dihydrolipoyllysine-residue (2-methylpropanoyl)transferase] S-(2-methylbutanoyl)dihydrolipoyllysine (R03174, EC 2.3.1.168). Catalysed by 2-oxoisovalerate dehydrogenase E2 component (dihydrolipoyl transacylase): MO_002616.
* 5-Phosphoribosylamine <=> 5'-Phosphoribosylglycinamide. ATP + 5-Phosphoribosylamine + Glycine <=> ADP + Orthophosphate + 5'-Phosphoribosylglycinamide (R04144, EC 6.3.4.13). Catalysed by phosphoribosylamine---glycine ligase: purD (MO_000827).
* 5'-Phosphoribosylglycinamide <=> 5'-Phosphoribosyl-N-formylglycinamide. 10-Formyltetrahydrofolate + 5'-Phosphoribosylglycinamide <=> Tetrahydrofolate + 5'-Phosphoribosyl-N-formylglycinamide (R04325, EC 2.1.2.2). Catalysed by phosphoribosylglycinamide formyltransferase 1: purN (MO_001020).
* 5'-Phosphoribosyl-N-formylglycinamide <=> 2-(Formamido)-N1-(5'-phosphoribosyl)acetamidine. ATP + 5'-Phosphoribosyl-N-formylglycinamide + L-Glutamine + H2O <=> ADP + Orthophosphate + 2-(Formamido)-N1-(5'-phosphoribosyl)acetamidine + L-Glutamate (R04463, EC 6.3.5.3). Catalysed by phosphoribosylformylglycinamidine synthase subunit PurS: purS (MO_000843); phosphoribosylformylglycinamidine synthase subunit PurQ / glutaminase: purQ; phosphoribosylformylglycinamidine synthase subunit PurL: purL (MO_000858).
* 2-(Formamido)-N1-(5'-phosphoribosyl)acetamidine <=> Aminoimidazole ribotide. ATP + 2-(Formamido)-N1-(5'-phosphoribosyl)acetamidine <=> ADP + Orthophosphate + Aminoimidazole ribotide (R04208, EC 6.3.3.1). Catalysed by phosphoribosylformylglycinamidine cyclo-ligase: purM (MO_000864).
* Aminoimidazole ribotide <=> 5-Carboxyamino-1-(5-phospho-D-ribosyl)imidazole. ATP + Aminoimidazole ribotide + HCO3- <=> ADP + Orthophosphate + 5-Carboxyamino-1-(5-phospho-D-ribosyl)imidazole (R07404, EC 6.3.4.18). Catalysed by 5-(carboxyamino)imidazole ribonucleotide synthase: MO_003422.
* 5-Carboxyamino-1-(5-phospho-D-ribosyl)imidazole <=> 1-(5-Phospho-D-ribosyl)-5-amino-4-imidazolecarboxylate (R07405, EC 5.4.99.18). Catalysed by 5-(carboxyamino)imidazole ribonucleotide mutase: purE (MO_003421).
* 1-(5-Phospho-D-ribosyl)-5-amino-4-imidazolecarboxylate <=> 1-(5'-Phosphoribosyl)-5-amino-4-(N-succinocarboxamide)-imidazole. ATP + 1-(5-Phospho-D-ribosyl)-5-amino-4-imidazolecarboxylate + L-Aspartate <=> ADP + Orthophosphate + 1-(5'-Phosphoribosyl)-5-amino-4-(N-succinocarboxamide)-imidazole (R04591, EC 6.3.2.6). Catalysed by phosphoribosylaminoimidazole-succinocarboxamide synthase: MO_000835.
* 1-(5'-Phosphoribosyl)-5-amino-4-(N-succinocarboxamide)-imidazole <=> 1-(5'-Phosphoribosyl)-5-amino-4-imidazolecarboxamide. 1-(5'-Phosphoribosyl)-5-amino-4-(N-succinocarboxamide)-imidazole <=> Fumarate + 1-(5'-Phosphoribosyl)-5-amino-4-imidazolecarboxamide (R04559, EC 4.3.2.2). Catalysed by adenylosuccinate lyase: purB (MO_000832).
* 1-(5'-Phosphoribosyl)-5-amino-4-imidazolecarboxamide <=> 1-(5'-Phosphoribosyl)-5-formamido-4-imidazolecarboxamide. 10-Formyltetrahydrofolate + 1-(5'-Phosphoribosyl)-5-amino-4-imidazolecarboxamide <=> Tetrahydrofolate + 1-(5'-Phosphoribosyl)-5-formamido-4-imidazolecarboxamide (R04560, EC 2.1.2.3). Catalysed by phosphoribosylaminoimidazolecarboxamide formyltransferase / IMP cyclohydrolase: purH.
* 5'-Phosphoribosylglycinamide <=> 5'-Phosphoribosyl-N-formylglycinamide. Formate + ATP + 5'-Phosphoribosylglycinamide <=> ADP + Orthophosphate + 5'-Phosphoribosyl-N-formylglycinamide (R06974, EC 6.3.1.21). Catalysed by phosphoribosylglycinamide formyltransferase 2: purT (MO_000409).
* (2S,3S)-3-Hydroxy-2-methylbutanoyl-CoA <=> 2-Methylacetoacetyl-CoA. (2S,3S)-3-Hydroxy-2-methylbutanoyl-CoA + NAD+ <=> 2-Methylacetoacetyl-CoA + NADH + H+ (R04203, EC 1.1.1.35). Catalysed by 3-hydroxyacyl-CoA dehydrogenase / enoyl-CoA hydratase / 3-hydroxybutyryl-CoA epimerase: fadB.
* (2S,3S)-3-Hydroxy-2-methylbutanoyl-CoA <=> 2-Methylbut-2-enoyl-CoA. (2S,3S)-3-Hydroxy-2-methylbutanoyl-CoA <=> 2-Methylbut-2-enoyl-CoA + H2O (R04204, EC 4.2.1.17). Catalysed by enoyl-CoA hydratase: MO_001150, MO_001580, MO_002609, MO_003184; 3-hydroxyacyl-CoA dehydrogenase / enoyl-CoA hydratase / 3-hydroxybutyryl-CoA epimerase: fadB.
* 2-Octaprenyl-6-methoxy-1,4-benzoquinone <=> 2-Octaprenyl-3-methyl-6-methoxy-1,4-benzoquinone. 2-Octaprenyl-6-methoxy-1,4-benzoquinone + S-Adenosyl-L-methionine <=> 2-Octaprenyl-3-methyl-6-methoxy-1,4-benzoquinone + S-Adenosyl-L-homocysteine (R04990). Catalysed by demethylmenaquinone methyltransferase / 2-methoxy-6-polyprenyl-1,4-benzoquinol methylase: MO_000590.
* 1,7-Dimethylxanthine <=> 5-Acetylamino-6-formylamino-3-methyluracil (R07940, EC 2.3.1.5). Catalysed by arylamine N-acetyltransferase: nat (MO_003723).
* dTDP-6-deoxy-beta-L-talose <=> dTDP-L-rhamnose (R10279, EC 5.1.3.25). Catalysed by dTDP-L-rhamnose 4-epimerase: MO_000568.
* Very-long-chain acyl-CoA <=> Very-long-chain alpha-carboxyacyl-CoA. ATP + Very-long-chain acyl-CoA + HCO3- <=> ADP + Orthophosphate + Very-long-chain alpha-carboxyacyl-CoA (R13256, EC 6.4.1.-). Catalysed by acetyl-CoA/propionyl-CoA/long-chain acyl-CoA carboxylase, biotin carboxylase, biotin carboxyl carrier protein: MO_003431; propionyl-CoA/long-chain acyl-CoA carboxylase carboxyl transferase subunit: MO_003426; acyl-CoA carboxylase epsilon subunit: MO_003427.
* Links Long-chain (3R)-3-hydroxyacyl-[acyl-carrier protein] and Long-chain trans-2-enoyl-[acyl-carrier protein]. Long-chain (3R)-3-hydroxyacyl-[acyl-carrier protein] <=> Long-chain trans-2-enoyl-[acyl-carrier protein] + H2O (R13260, EC 4.2.1.-). Catalysed by meromycolic acid (3R)-3-hydroxyacyl-[acyl-carrier protein] dehydratase HadA: hadA; meromycolic acid (3R)-3-hydroxyacyl-[acyl-carrier protein] dehydratase HadB: hadB.
* Links Very-long-chain (3R)-3-hydroxyacyl-[acyl-carrier protein] and Very-long-chain 3-oxoacyl-[acyl-carrier protein]. Very-long-chain (3R)-3-hydroxyacyl-[acyl-carrier protein] + NADP+ <=> Very-long-chain 3-oxoacyl-[acyl-carrier protein] + NADPH + H+ (R13263, EC 1.1.1.-). Catalysed by meromycolic acid 3-oxoacyl-[acyl-carrier protein] reductase: fabG1.
* Links Very-long-chain (3R)-3-hydroxyacyl-[acyl-carrier protein] and Very-long-chain trans-2-enoyl-[acyl-carrier protein]. Very-long-chain (3R)-3-hydroxyacyl-[acyl-carrier protein] <=> Very-long-chain trans-2-enoyl-[acyl-carrier protein] + H2O (R13264, EC 4.2.1.-). Catalysed by meromycolic acid (3R)-3-hydroxyacyl-[acyl-carrier protein] dehydratase HadA: hadA; meromycolic acid (3R)-3-hydroxyacyl-[acyl-carrier protein] dehydratase HadB: hadB.
* Links Very-long-chain acyl-[acyl-carrier protein] and Very-long-chain trans-2-enoyl-[acyl-carrier protein]. Very-long-chain acyl-[acyl-carrier protein] + NAD+ <=> Very-long-chain trans-2-enoyl-[acyl-carrier protein] + NADH + H+ (R13265, EC 1.3.1.118). Catalysed by meromycolic acid enoyl-[acyl-carrier protein] reductase: inhA.
* Meromycolic acid <=> Meromycoloyl-[acp Pks13]. ATP + Meromycolic acid + Acyl-carrier protein <=> AMP + Diphosphate + Meromycoloyl-[acp Pks13] (R13274, EC 6.2.1.-). Catalysed by fatty acyl-AMP ligase FadD32: fadD32 (MO_003952).
* Trehalose mycolic-beta-ketoester <=> Trehalose monomycolate. Trehalose monomycolate + NADP+ <=> Trehalose mycolic-beta-ketoester + NADPH + H+ (R13276). Catalysed by mycolic acid reductase: cmrA (MO_002630).
* Trehalose monomycolate <=> Trehalose dimycolate + alpha,alpha-Trehalose. 2 Trehalose monomycolate <=> alpha,alpha-Trehalose + Trehalose dimycolate (R13277, EC 2.3.1.122). Catalysed by diacylglycerol O-acyltransferase / trehalose O-mycolyltransferase / mycolyltransferase Ag85: ag85C, ag85B, ag85A.
* Trehalose dimycolate <=> Mycolic acid. Trehalose dimycolate + H2O <=> Mycolic acid + Trehalose monomycolate (R13279). Catalysed by trehalose dimycolate hydrolase: MO_003610.
* UDP-glucose <=> D-Glucose 1-phosphate. UTP + D-Glucose 1-phosphate <=> Diphosphate + UDP-glucose (R00289, EC 2.7.7.9). Catalysed by UTP--glucose-1-phosphate uridylyltransferase: MO_001064.
* UDP-glucose <=> Amylose. UDP-glucose + Amylose <=> UDP + Amylose (R00292, EC 2.4.1.11). Catalysed by glycogen synthase: MO_003176.
* Sucrose <=> D-Fructose. Sucrose + H2O <=> D-Fructose + D-Glucose (R00801, EC 3.2.1.20). Catalysed by alpha-glucosidase: MO_002595.
* UDP-glucose <=> alpha,alpha'-Trehalose 6-phosphate. UDP-glucose + alpha-D-Glucose 6-phosphate <=> UDP + alpha,alpha'-Trehalose 6-phosphate (R02737, EC 2.4.1.15). Catalysed by trehalose 6-phosphate synthase: otsA (MO_003646).
* alpha,alpha'-Trehalose 6-phosphate <=> alpha,alpha-Trehalose. alpha,alpha'-Trehalose 6-phosphate + H2O <=> alpha,alpha-Trehalose + Orthophosphate (R02778, EC 3.1.3.12). Catalysed by trehalose 6-phosphate phosphatase: otsB (MO_003524).
* (S)-3-Methyl-2-oxopentanoic acid + Enzyme N6-(lipoyl)lysine <=> [Dihydrolipoyllysine-residue (2-methylpropanoyl)transferase] S-(2-methylbutanoyl)dihydrolipoyllysine + CO2 (R04225, EC 1.2.4.4). Catalysed by 2-oxoisovalerate dehydrogenase E1 component subunit alpha: pdhA (MO_002618); 2-oxoisovalerate dehydrogenase E1 component subunit beta: bkdB (MO_002617).
* Prephytoene diphosphate <=> all-trans-Phytoene + Diphosphate (R07270, EC 2.5.1.32). Catalysed by 15-cis-phytoene synthase: hpnD.
* Enzyme N6-(dihydrolipoyl)lysine + NAD+ <=> Enzyme N6-(lipoyl)lysine + NADH + H+ (R07618, EC 1.8.1.4). Catalysed by dihydrolipoyl dehydrogenase: lpdA.
* Long-chain acyl-[acyl-carrier protein] + NAD+ <=> Long-chain trans-2-enoyl-[acyl-carrier protein] + NADH + H+ (R13261, EC 1.3.1.118). Catalysed by meromycolic acid enoyl-[acyl-carrier protein] reductase: inhA.

Other genes on the map:
* MO_001210: pyruvate, phosphate dikinase [K01006; EC 2.7.9.1]
* fabH (MO_000565): mycobacterial beta-ketoacyl-[acyl-carrier protein] synthase III [K11608; EC 2.3.1.301]
* pks13 (MO_003951): polyketide synthase 13 [K12437]

Modules complete in this genome:
* Valine/isoleucine biosynthesis, pyruvate => valine / 2-oxobutanoate => isoleucine (M00019)
* Cysteine biosynthesis, serine => cysteine (M00021)
* C10-C20 isoprenoid biosynthesis, bacteria (M00364)
* C10-C20 isoprenoid biosynthesis, archaea (M00365)
* Histidine biosynthesis, PRPP => histidine (M00026)
* Glyoxylate cycle (M00012)
* Pantothenate biosynthesis, valine/L-aspartate => pantothenate (M00119)
* Threonine biosynthesis, aspartate => homoserine => threonine (M00018)
* C5 isoprenoid biosynthesis, non-mevalonate pathway (M00096)
* Leucine biosynthesis, 2-oxoisovalerate => 2-oxoisocaproate (M00432)
* Siroheme biosynthesis, glutamyl-tRNA => siroheme (M00846)
* dTDP-L-Rha biosynthesis, Glc-1P => dTDP-L-Rha (M00793)
* Ergothioneine biosynthesis, bacteria, histidine => ergothioneine (M01062)
* Ornithine-ammonia cycle (M00978)
